A KEGG organism pathway
Organism: Staphylococcus aureus subsp. aureus MRSA252 (MRSA) (Prokaryotes > Bacteria > Bacilli > Staphylococcus)
Derived from the reference map by orthology, which does not show that the pathway is active here.

Reaction sequence 1
Step 1: GTP => Formamidopyrimidine nucleoside triphosphate. GTP + H2O <=> Formamidopyrimidine nucleoside triphosphate (R00428, EC 3.5.4.16). Catalysed by GTP cyclohydrolase IB: SAR0570.
Step 2: Formamidopyrimidine nucleoside triphosphate => 2,5-Diaminopyrimidine nucleoside triphosphate. Formamidopyrimidine nucleoside triphosphate + H2O <=> 2,5-Diaminopyrimidine nucleoside triphosphate + Formate (R05046, EC 3.5.4.16). Catalysed by GTP cyclohydrolase IB: SAR0570.
Step 3: 2,5-Diaminopyrimidine nucleoside triphosphate <=> 2,5-Diamino-6-(5'-triphosphoryl-3',4'-trihydroxy-2'-oxopentyl)-amino-4-oxopyrimidine (R05048, EC 3.5.4.16). Catalysed by GTP cyclohydrolase IB: SAR0570.
Step 4: 2,5-Diamino-6-(5'-triphosphoryl-3',4'-trihydroxy-2'-oxopentyl)-amino-4-oxopyrimidine => 7,8-Dihydroneopterin 3'-triphosphate. 7,8-Dihydroneopterin 3'-triphosphate + H2O <=> 2,5-Diamino-6-(5'-triphosphoryl-3',4'-trihydroxy-2'-oxopentyl)-amino-4-oxopyrimidine (R04639, EC 3.5.4.16). Catalysed by GTP cyclohydrolase IB: SAR0570.
Step 5: 7,8-Dihydroneopterin 3'-triphosphate => 6-Carboxy-5,6,7,8-tetrahydropterin. 7,8-Dihydroneopterin 3'-triphosphate + H2O <=> 6-Carboxy-5,6,7,8-tetrahydropterin + Acetaldehyde + Triphosphate (R09959, EC 4.1.2.50). Catalysed by 6-pyruvoyltetrahydropterin/6-carboxytetrahydropterin synthase: SAR0764.
Step 6: 6-Carboxy-5,6,7,8-tetrahydropterin => 7-Carboxy-7-carbaguanine. 6-Carboxy-5,6,7,8-tetrahydropterin <=> 7-Carboxy-7-carbaguanine + Ammonia (R10002, EC 4.3.99.3). Catalysed by 7-carboxy-7-deazaguanine synthase: SAR0763.
Step 7: 7-Carboxy-7-carbaguanine => 7-Cyano-7-carbaguanine. 2 ATP + Ammonia + 7-Carboxy-7-carbaguanine <=> 2 AMP + 2 Diphosphate + 7-Cyano-7-carbaguanine (R09978, EC 6.3.4.20). Catalysed by 7-cyano-7-deazaguanine synthase: SAR0765.
Step 8: 7-Cyano-7-carbaguanine => 7-Aminomethyl-7-carbaguanine. 7-Aminomethyl-7-carbaguanine + 2 NADP+ <=> 7-Cyano-7-carbaguanine + 2 NADPH + 2 H+ (R07605, EC 1.7.1.13). Catalysed by 7-cyano-7-deazaguanine reductase: SAR0782.

Reaction sequence 2
Step 1: GTP => (8S)-3',8-Cyclo-7,8-dihydroguanosine 5'-triphosphate. GTP + S-Adenosyl-L-methionine + Reduced acceptor <=> (8S)-3',8-Cyclo-7,8-dihydroguanosine 5'-triphosphate + 5'-Deoxyadenosine + L-Methionine + Acceptor (R09394, EC 4.1.99.22). Catalysed by GTP 3',8-cyclase: moaA (SAR2352).
Step 2: (8S)-3',8-Cyclo-7,8-dihydroguanosine 5'-triphosphate => Precursor Z. (8S)-3',8-Cyclo-7,8-dihydroguanosine 5'-triphosphate + H2O <=> Precursor Z + Diphosphate (R11372, EC 4.6.1.17). Catalysed by cyclic pyranopterin monophosphate synthase: moaC (SAR2358).
Step 3: Precursor Z => Molybdopterin. Precursor Z + 2 Thiocarboxy-[sulfur-carrier protein] <=> Molybdopterin + 2 Sulfur-carrier protein (R09395, EC 2.8.1.12). Catalysed by molybdopterin synthase catalytic subunit: moaE (SAR2355).
Step 4: Molybdopterin => Adenylated molybdopterin. ATP + Molybdopterin <=> Diphosphate + Adenylated molybdopterin (R09726, EC 2.7.7.75). Catalysed by molybdopterin adenylyltransferase: moaB (SAR2359).
Step 5: Adenylated molybdopterin => Molybdoenzyme molybdenum cofactor. Adenylated molybdopterin + Molybdate <=> Molybdoenzyme molybdenum cofactor + AMP + H2O (R09735, EC 2.10.1.1). Catalysed by molybdopterin molybdotransferase: moeA (SAR2357).

Reaction sequence 3 (genes listed for only part of it)
Step 1: GTP => Formamidopyrimidine nucleoside triphosphate. Reaction R00428 (SAR0570), as in step 1 of reaction sequence 1.
Step 2: Formamidopyrimidine nucleoside triphosphate => 2,5-Diaminopyrimidine nucleoside triphosphate. Reaction R05046 (SAR0570), as in step 2 of reaction sequence 1.
Step 3: 2,5-Diaminopyrimidine nucleoside triphosphate => 2,5-Diamino-6-(5'-triphosphoryl-3',4'-trihydroxy-2'-oxopentyl)-amino-4-oxopyrimidine. Reaction R05048 (SAR0570), as in step 3 of reaction sequence 1.
Step 4: 2,5-Diamino-6-(5'-triphosphoryl-3',4'-trihydroxy-2'-oxopentyl)-amino-4-oxopyrimidine => 7,8-Dihydroneopterin 3'-triphosphate. Reaction R04639 (SAR0570), as in step 4 of reaction sequence 1.
Step 5: 7,8-Dihydroneopterin 3'-triphosphate => Dihydroneopterin phosphate. Reaction R04638. No gene is listed for this step.
Step 6: Dihydroneopterin phosphate => 7,8-Dihydroneopterin. Reaction R04621. No gene is listed for this step.
Step 7: 7,8-Dihydroneopterin => 6-(Hydroxymethyl)-7,8-dihydropterin. 7,8-Dihydroneopterin <=> Glycolaldehyde + 6-(Hydroxymethyl)-7,8-dihydropterin (R03504, EC 4.1.2.25). Catalysed by 7,8-dihydroneopterin aldolase/epimerase/oxygenase: folB (SAR0516).
Step 8: 6-(Hydroxymethyl)-7,8-dihydropterin => 6-Hydroxymethyl-7,8-dihydropterin diphosphate. ATP + 6-(Hydroxymethyl)-7,8-dihydropterin <=> AMP + 6-Hydroxymethyl-7,8-dihydropterin diphosphate (R03503, EC 2.7.6.3). Catalysed by 2-amino-4-hydroxy-6-hydroxymethyldihydropteridine diphosphokinase: folK (SAR0517).
Step 9: From the product of step 7: 6-(Hydroxymethyl)-7,8-dihydropterin => Dihydropteroate. 6-(Hydroxymethyl)-7,8-dihydropterin + 4-Aminobenzoate <=> Dihydropteroate + H2O (R03066, EC 2.5.1.15). Catalysed by dihydropteroate synthase: folP (SAR0515).
Step 10: From the product of step 8: 6-Hydroxymethyl-7,8-dihydropterin diphosphate => Dihydropteroate. 6-Hydroxymethyl-7,8-dihydropterin diphosphate + 4-Aminobenzoate <=> Diphosphate + Dihydropteroate (R03067, EC 2.5.1.15). Catalysed by dihydropteroate synthase: folP.
Step 11: Dihydropteroate => Dihydrofolate. ATP + Dihydropteroate + L-Glutamate <=> ADP + Orthophosphate + Dihydrofolate (R02237, EC 6.3.2.12, 6.3.2.17). Catalysed by dihydrofolate synthase / folylpolyglutamate synthase: folC (SAR1742).
Step 12: Dihydrofolate <=> Tetrahydrofolate. Tetrahydrofolate + NAD+ <=> Dihydrofolate + NADH + H+ (R00936, EC 1.5.1.3). Catalysed by dihydrofolate reductase: dfrB (SAR1439). Alternatively: Tetrahydrofolate + NADP+ <=> Dihydrofolate + NADPH + H+ (R00939, EC 1.5.1.3). Catalysed by dihydrofolate reductase: dfrB.

Further reactions
GTP => 2,5-Diamino-6-(5-phospho-D-ribosylamino)pyrimidin-4(3H)-one. GTP + 4 H2O <=> Formate + 2,5-Diamino-6-(5-phospho-D-ribosylamino)pyrimidin-4(3H)-one + 2 Orthophosphate (R00425, EC 3.5.4.25). Catalysed by 3,4-dihydroxy 2-butanone 4-phosphate synthase / GTP cyclohydrolase II: ribA (SAR1851).
7,8-Dihydroneopterin 3'-triphosphate => 6-Pyruvoyltetrahydropterin. 7,8-Dihydroneopterin 3'-triphosphate <=> 6-Pyruvoyltetrahydropterin + Triphosphate (R04286, EC 4.2.3.12). Catalysed by 6-pyruvoyltetrahydropterin/6-carboxytetrahydropterin synthase: SAR0764.
7,8-Dihydroneopterin => 7,8-Dihydroxanthopterin. 7,8-Dihydroneopterin + Oxygen <=> 7,8-Dihydroxanthopterin + Formate + Glycolaldehyde (R11037, EC 1.13.11.81). Catalysed by 7,8-dihydroneopterin aldolase/epimerase/oxygenase: folB.
7,8-Dihydroneopterin <=> 7,8-Dihydromonapterin (R11073, EC 5.1.99.8). Catalysed by 7,8-dihydroneopterin aldolase/epimerase/oxygenase: folB.
Dihydrofolate <=> Folate. Dihydrofolate + NAD+ <=> Folate + NADH + H+ (R02235, EC 1.5.1.3). Catalysed by dihydrofolate reductase: dfrB.
Folate => Tetrahydrofolate. Tetrahydrofolate + 2 NAD+ <=> Folate + 2 NADH + 2 H+ (R00937, EC 1.5.1.3). Catalysed by dihydrofolate reductase: dfrB.
Tetrahydrofolate <=> THF-L-glutamate. ATP + Tetrahydrofolate + L-Glutamate <=> ADP + Orthophosphate + THF-L-glutamate (R00942, EC 6.3.2.17). Catalysed by dihydrofolate synthase / folylpolyglutamate synthase: folC.
Folate => Tetrahydrofolate. Tetrahydrofolate + 2 NADP+ <=> Folate + 2 NADPH + 2 H+ (R00940, EC 1.5.1.3). Catalysed by dihydrofolate reductase: dfrB.
Dihydrofolate <=> Folate. Dihydrofolate + NADP+ <=> Folate + NADPH + H+ (R02236, EC 1.5.1.3). Catalysed by dihydrofolate reductase: dfrB.
7,8-Dihydrobiopterin => Tetrahydrobiopterin. Tetrahydrobiopterin + NADP+ <=> 7,8-Dihydrobiopterin + NADPH + H+ (R11765, EC 1.5.1.3). Catalysed by dihydrofolate reductase: dfrB.
Molybdoenzyme molybdenum cofactor => Guanylyl molybdenum cofactor. Molybdoenzyme molybdenum cofactor + GTP <=> Guanylyl molybdenum cofactor + Diphosphate (R11581, EC 2.7.7.77). Catalysed by molybdenum cofactor guanylyltransferase: mobA (SAR2353).
Chorismate => 4-Amino-4-deoxychorismate. Chorismate + L-Glutamine <=> 4-Amino-4-deoxychorismate + L-Glutamate (R01716, EC 2.6.1.85). Catalysed by para-aminobenzoate synthetase component II: SAR0766; para-aminobenzoate synthetase component I: SAR0767.
4-Amino-4-deoxychorismate => 4-Aminobenzoate. 4-Amino-4-deoxychorismate <=> 4-Aminobenzoate + Pyruvate (R05553, EC 4.1.3.38). Catalysed by 4-amino-4-deoxychorismate lyase: SAR0768.
THF-polyglutamate <=> THF-polyglutamate. ATP + THF-polyglutamate(n) + L-Glutamate <=> ADP + Orthophosphate + THF-polyglutamate(n+1) (R04241, EC 6.3.2.17). Catalysed by dihydrofolate synthase / folylpolyglutamate synthase: folC.

Name of this pathway: Folate biosynthesis - Staphylococcus aureus subsp. aureus MRSA252 (MRSA)
KEGG pathway sar00790
Class: Metabolism > Metabolism of cofactors and vitamins

Modules complete in this genome
Molybdenum cofactor biosynthesis, GTP => molybdenum cofactor (M00880)
PreQ1 biosynthesis, GTP => 7-Aminomethyl-7-deazaguanine (M00988)
